One subsystem of AGORA2 Alistipes shahii WAL 8301, a genome-scale metabolic model of Alistipes shahii WAL 8301, version 2.01: 16 reactions and 14 genes.

1. aldehyde dehydrogenase (aminoacetaldehyde, nad[c]), EC 1.2.1.3
   Aminoacetaldehyde + H2O + NAD+ <=> Glycine + 2 H+ + NADH  (cytosol)
   Genes: g.3099.peg.587

2. alcohol dehydrogenase (butanol), EC 1.1.1.-
   butanol + NAD+ <=> Butanal + H+ + NADH  (cytosol)
   Genes: g.3099.peg.56 and unknown gene

3. S lactate acetaldehyde lyase formate forming
   L-lactate => Acetaldehyde + Formate  (cytosol)
   Genes: g.3099.peg.1037

4. Malic Enzyme (NADP), EC 1.1.1.40
   L-malate + NADP+ => CO2 + NADPH + Pyruvate  (cytosol)
   Genes: g.3099.peg.2092

5. D-Lactate Dehydrogenase, EC 1.1.1.28
   D-lactate + NAD+ <=> H+ + NADH + Pyruvate  (cytosol)
   Genes: g.3099.peg.1913 or g.3099.peg.1913

6. pyruvate formate lyase, EC 2.3.1.54
   CoA + Pyruvate => Acetyl-CoA + Formate  (cytosol)
   Genes: g.3099.peg.1405 or g.3099.peg.1333

7. Pyruvate-flavodoxin oxidoreductase (EC 1.2.7.-), EC 1.2.7.1
   Acetyl-CoA + CO2 + Reduced ferredoxin <=> CoA + Oxidized ferredoxin + H+ + Pyruvate  (cytosol)
   Genes: g.3099.peg.2905

8. pyruvate oxidase, EC 1.2.2.2
   H2O + Pyruvate + Ubiquinone-8 => Acetate + CO2 + Ubiquinol-8  (cytosol)
   Genes: g.3099.peg.1304

9. acetate kinase, EC 2.7.2.1
   Acetate + ATP <=> Acetyl phosphate + ADP  (cytosol)
   Genes: g.3099.peg.2406

10. phosphotransacetylase, EC 2.3.1.8
   Acetyl-CoA + phosphate <=> Acetyl phosphate + CoA  (cytosol)

11. Methylglyoxal Synthase, EC 4.2.3.3
   Dihydroxyacetone phosphate => methylglyoxal + phosphate  (cytosol)
   Genes: g.3099.peg.657

12. Lactoylglutathione Lyase, EC 4.4.1.5
   Reduced glutathione + methylglyoxal => (R)-S-lactoylglutathionate(1-)  (cytosol)
   Genes: g.3099.peg.2678

13. Hydroxyacylglutathione Hydrolase, EC 3.1.2.6
   H2O + (R)-S-lactoylglutathionate(1-) => Reduced glutathione + H+ + D-lactate  (cytosol)
   Genes: g.3099.peg.22

14. D-Lactate dehydrogenase irreversible, EC 1.1.2.4, 1.1.2.5
   2 Ferricytochrome c + D-lactate => 2 Ferrocytochrome C + 2 H+ + Pyruvate  (cytosol)
   Genes: g.3099.peg.1913

15. D-lactate dehydrogenase, EC 1.1.2.4
   D-lactate + Ubiquinone-8 => Pyruvate + Ubiquinol-8  (cytosol)
   Genes: g.3099.peg.1913

16. phosphoenolpyruvate carboxylase, reversible, EC 4.1.1.31
   H+ + Oxaloacetate + phosphate <=> CO2 + H2O + Phosphoenolpyruvate  (cytosol)
   Genes: g.3099.peg.459

Genes: g.3099.peg.587, g.3099.peg.2406, g.3099.peg.56, g.3099.peg.1913, g.3099.peg.22, g.3099.peg.1037, g.3099.peg.2678, g.3099.peg.2092, g.3099.peg.657, g.3099.peg.1405, g.3099.peg.1333, g.3099.peg.2905, g.3099.peg.1304, g.3099.peg.459

Subsystem: Pyruvate metabolism